AGORA2 Cutibacterium acnes HL078PA1: Urea cycle
Organism: Cutibacterium acnes HL078PA1
9 reactions and 10 genes.

- Acetyl-CoA + L-glutamate -> N-acetyl-L-glutamate(2-) + Coenzyme A + proton in the cytosol. N-acetylglutamate synthase (EC 2.3.1.1), encoded by 765071.3.1475_19_1.peg or 765071.3.1475_19_1.peg.
- N(2)-acetyl-L-ornithine + Water <-> Acetate + Ornithine in the cytosol. Acetylornithine deacetylase, reversible (EC 3.5.1.14, 3.5.1.16), encoded by 765071.3.1477_8.peg.
- L-arginine + Glycine <-> guanidinoacetic acid + Ornithine in the cytosol. Glycine Amidinotransferase, Cytosolic (EC 2.1.4.1), encoded by WP_002520051.1 or HMPREF9569_RS09865.
- Carbamoyl phosphate + Ornithine <-> L-citrulline + proton + hydrogenphosphate in the cytosol. ornithine carbamoyltransferase (EC 2.1.3.3), encoded by 765071.3.2244_21.peg.
- proton + Ornithine -> Carbon dioxide + Putrescine in the cytosol. Ornithine Decarboxylase (EC 4.1.1.17), encoded by HMPREF9569_RS04520 or WP_002516817.1.
- S-Adenosylmethioninamine + Putrescine -> 5-Methylthioadenosine + proton + Spermidine in the cytosol. Spermidine Synthase (EC 2.5.1.16), encoded by WP_002519472.1.
- 2-acetamido-5-oxopentanoate + Nicotinamide adenine dinucleotide phosphate + hydrogenphosphate <-> N-acetyl-L-gamma-glutamyl phosphate(3-) + proton + Nicotinamide adenine dinucleotide phosphate - reduced in the cytosol. N-acetyl-g-glutamyl-phosphate reductase (EC 1.2.1.38), encoded by 765071.3.1476.peg.
- L-arginine + Water -> Ornithine + Urea in the cytosol. Arginase (EC 3.5.3.1), encoded by WP_002543518.1.
- L-Glutamate 5-semialdehyde -> 1-Pyrroline-5-carboxylate + Water + proton in the cytosol. L-Glutamate 5-Semialdehyde Dehydratase (Spontaneous), no gene assigned.